One subsystem of PC (cumbof/muODE), a genome-scale metabolic model of an organism or community that the file does not name: 4 reactions and 2 genes.

1. ATP:dAMP phosphotransferase, EC 2.7.4.3
   H+ + ATP + dAMP <=> ADP + dADP  (cytosol)
   Genes: CP102288_1_2779

2. ATP:(d)GMP phosphotransferase, EC 2.7.4.8
   H+ + ATP + dGMP <=> ADP + dGDP  (cytosol)

3. ATP:deoxynucleoside 5'-phosphotransferase, EC 2.7.1.145, 2.7.1.21
   ATP + Deoxynucleoside <=> ADP + Deoxynucleoside 5'-phosphate  (cytosol)
   Genes: CP102288_1_89

4. ATP:deoxynucleoside-phosphate phosphotransferase, EC 2.7.4.25, 2.7.4.14, 2.7.4.13
   ATP + Deoxynucleoside phosphate <=> ADP + Deoxynucleoside diphosphate  (cytosol)

Genes: CP102288_1_2779, CP102288_1_89

Subsystem: purine deoxyribonucleosides salvage